# Pantothenate and CoA biosynthesis - Brachyspira hyodysenteriae B204
KEGG pathway bhyb00770
Organism: Brachyspira hyodysenteriae B204 (Prokaryotes > Bacteria > Spirochaetota > Brachyspira)
Genes are placed on KEGG's reference pathway by orthology. The organism may not use every step.
Only part of this genome's gene assignments is listed here.
Class: Metabolism > Metabolism of cofactors and vitamins

Reactions
* Pantetheine 4'-phosphate <=> Dephospho-CoA. ATP + Pantetheine 4'-phosphate <=> Diphosphate + Dephospho-CoA (R03035, EC 2.7.7.3). Catalysed by pantetheine-phosphate adenylyltransferase: coaD (B204_001020).
* L-Aspartate => beta-Alanine. L-Aspartate <=> beta-Alanine + CO2 (R00489, EC 4.1.1.11). Catalysed by aspartate 1-decarboxylase: B204_000843.
* (R)-Pantoate + beta-Alanine => Pantothenate. ATP + (R)-Pantoate + beta-Alanine <=> AMP + Diphosphate + Pantothenate (R02473, EC 6.3.2.1). Catalysed by pantoate--beta-alanine ligase: panC (B204_001958).
* Pantetheine 4'-phosphate <=> Dephospho-CoA. Dephospho-CoA + H2O <=> Pantetheine 4'-phosphate + AMP (R03036, EC 3.6.1.9). Catalysed by nucleoside triphosphate diphosphatase: mazG (B204_002114).
* Pyruvate => (S)-2-Acetolactate. (S)-2-Acetolactate + CO2 <=> 2 Pyruvate (R00226, EC 2.2.1.6). Catalysed by acetolactate synthase I/III small subunit: ilvN (B204_000865).
* (S)-2-Acetolactate => (R)-2,3-Dihydroxy-3-methylbutanoate. (R)-2,3-Dihydroxy-3-methylbutanoate + NADP+ <=> (S)-2-Acetolactate + NADPH + H+ (R04439, EC 1.1.1.86). Catalysed by ketol-acid reductoisomerase: ilvC (B204_000864).
* (R)-2,3-Dihydroxy-3-methylbutanoate => 3-Methyl-2-oxobutanoic acid. (R)-2,3-Dihydroxy-3-methylbutanoate <=> 3-Methyl-2-oxobutanoic acid + H2O (R04441, EC 4.2.1.9). Catalysed by dihydroxy-acid dehydratase: ilvD (B204_002545).
* 5,6-Dihydrouracil => 3-Ureidopropionate. 5,6-Dihydrouracil + H2O <=> 3-Ureidopropionate (R02269, EC 3.5.2.2). Catalysed by dihydropyrimidinase: hydA (B204_002487).

Modules complete in this genome
* Coenzyme A biosynthesis, pantothenate => CoA (M00120)
